Tryptophan metabolism in Campylobacter jejuni RM1221
Subsystem of AGORA2 Campylobacter jejuni RM1221, a genome-scale metabolic model of Campylobacter jejuni RM1221, version 2.01. It holds 13 reactions and 17 genes.

- 2-aminomuconate(2-) + H2O + H+ + NADPH => 2-oxoadipate(2-) + NADP+ + Ammonium in the cytosol. 2-Aminomuconate Reductase (EC 1.5.1.-), encoded by WP_002867234.1.
- chorismate + L-glutamine => anthranilate + L-glutamate + H+ + Pyruvate in the cytosol. anthranilate synthase (EC 4.1.3.27), encoded by 195099.5.394_1.peg or 195099.5.395_2_5.peg.
- anthranilate + 5-Phospho-alpha-D-ribose 1-diphosphate => Diphosphate + N-(5-Phospho-D-ribosyl)anthranilate in the cytosol. anthranilate phosphoribosyltransferase (EC 2.4.2.18), encoded by 195099.5.395_2_5.peg.
- N-(5-Phospho-D-ribosyl)anthranilate <=> 1-(2-Carboxyphenylamino)-1-deoxy-D-ribulose 5-phosphate in the cytosol. phosphoribosylanthranilate isomerase (EC 5.3.1.24), encoded by 195099.5.396_6.peg.
- 1-(2-Carboxyphenylamino)-1-deoxy-D-ribulose 5-phosphate + H+ => C-(3-Indolyl)-glycerol 3-phosphate + CO2 + H2O in the cytosol. indole-3-glycerol-phosphate synthase (EC 4.1.1.48), encoded by 195099.5.601_9.peg.
- C-(3-Indolyl)-glycerol 3-phosphate + L-serine => Glyceraldehyde 3-phosphate + H2O + L-tryptophan in the cytosol. tryptophan synthase (indoleglycerol phosphate) (EC 4.2.1.20), encoded by 195099.5.397_11.peg or 195099.5.398_10.peg.
- C-(3-Indolyl)-glycerol 3-phosphate <=> Glyceraldehyde 3-phosphate + Indole in the cytosol. (1S,2R)-1-C-(indol-3-yl)glycerol 3-phosphate (EC 4.2.1.20), encoded by (CJE_RS01960 and CJE_RS01965) or CJE_RS05435.
- Indole + L-serine => H2O + L-tryptophan in the cytosol. tryptophan synthase (indole) (EC 4.2.1.122, 4.2.1.20), encoded by (CJE_RS01965 and CJE_RS01960) or CJE_RS05435.
- chorismate + Ammonium => anthranilate + H2O + H+ + Pyruvate in the cytosol. anthranilate synthase 2 (EC 4.1.3.27), encoded by CJE_RS01950 and CJE_RS01945.
- 5-(beta-Formylethyl)-4,6-dihydroxypicolinate + H2O + NADP+ <=> 5-(beta-Carboxyethyl)-4,6-dihydroxypicolinate + 2 H+ + NADPH in the cytosol. 5-(2-Formylethyl)-4,6-dihydroxypicolinate: NADP+ Oxidoreductase, encoded by CJE_RS05820 or WP_002859182.1.
- 5-(beta-Formylethyl)-4,6-dihydroxypicolinate + H2O + NAD+ <=> 5-(beta-Carboxyethyl)-4,6-dihydroxypicolinate + 2 H+ + NADH in the cytosol. 5-(2-Formylethyl)-4,6-dihydroxypicolinate: NAD+ Oxidoreductase, encoded by WP_002859182.1 or CJE_RS05820.
- 2 3-hydroxyanthranilate + 4 O2 => Cinnavalininate + 2 Hydrogen peroxide + 4 H+ + 2 superoxide in the cytosol. Catalase (EC 1.11.1.6), encoded by WP_011049970.1 or CJE_RS07825.
- cis,cis-2-amino-3-(3-oxoprop-1-enyl)but-2-enedioate + H+ => 2-aminomuconate 6-semialdehyde(1-) + CO2 in the cytosol. Picolinic Acid Decarboxylase (EC 4.1.1.45), encoded by WP_002867446.1.

Genes: WP_002867234.1, 195099.5.395_2_5.peg, 195099.5.394_1.peg, CJE_RS01950, CJE_RS01945, CJE_RS05820, WP_002859182.1, WP_011049970.1, CJE_RS07825, 195099.5.601_9.peg, WP_002867446.1, 195099.5.396_6.peg, 195099.5.397_11.peg, 195099.5.398_10.peg, CJE_RS01965, CJE_RS01960, CJE_RS05435